iAN1128_sucrose (SBGlab/PROMICON): Fructose and mannose metabolism
Organism: an organism or community that the file does not name
6 reactions and 7 genes.
The model file names no subsystems; reactions are grouped by the subsystem or pathway that their identifiers have in BiGG, VMH, KEGG or MetaCyc, so a group may be only a fragment of its pathway.

1. D-fructose transport via PEP:Pyr PTS (R03232)
   Phosphoenolpyruvate [cytosol] + D-Fructose [periplasm] -> D-Fructose1-phosphate [cytosol] + Pyruvate [cytosol]
   Genes: RPA0355

2. D-Fructose 1-phosphate D-glyceraldehyde-3-phosphate-lyase (R02568)
   D-Fructose1-phosphate <-> Glyceronephosphate + D-Glyceraldehyde  (cytosol)
   Genes: RPA0940 or RPA4642

3. ATPD-fructose-1-phosphate 6-phosphotransferase (R02071)
   ATP + D-Fructose1-phosphate -> ADP + D-Fructose1,6-bisphosphate + H  (cytosol)
   Genes: RPA0379

4. D-Mannose transport via PEP:Pyr PTS (R02630)
   Phosphoenolpyruvate [cytosol] + D-Mannose [periplasm] -> D-Mannose6-phosphate [cytosol] + Pyruvate [cytosol]
   Genes: RPA0355

5. D-Mannose 6-phosphate 1,6-phosphomutase (R01818)
   D-Mannose6-phosphate <-> D-Mannose1-phosphate  (cytosol)
   Genes: RPA3321

6. GTPalpha-D-mannose-1-phosphate guanylyltransferase (R00885)
   GTP + D-Mannose1-phosphate + H <-> Diphosphate + GDP-mannose  (cytosol)
   Genes: RPA3322 or RPA3919

Genes: RPA3321, RPA0940, RPA4642, RPA0355, RPA0379, RPA3322, RPA3919